Pyruvate metabolism in Enterococcus faecalis UAA907
Subsystem of AGORA2 Enterococcus faecalis UAA907, a genome-scale metabolic model of Enterococcus faecalis UAA907, version 2.01. It holds 20 reactions and 24 genes.

reaction | equation | compartment | EC | gene rule | PMID
acetaldehyde dehydrogenase (acetylating) | Acetaldehyde + CoA + NAD+ <=> Acetyl-CoA + H+ + NADH | cytosol | 1.2.1.10 | SCS_RS11355 or SCS_RS06840 | -
Acetyl-CoA:carbon-dioxide ligase (ADP-forming) | Acetyl-CoA + Carboxybiotin-carboxyl-carrier protein => Holocarboxylase (biotin covalent bound to Lys residue of apoC) + Malonyl-CoA | cytosol | 6.4.1.2 | SCS_RS15570 and SCS_RS15565 | -
Pyruvate-flavodoxin oxidoreductase (EC 1.2.7.-) | Acetyl-CoA + CO2 + Reduced ferredoxin <=> CoA + Oxidized ferredoxin + H+ + Pyruvate | cytosol | 1.2.7.1 | SCS_RS14335 or SCS_RS13115 | -
D-Lactate Dehydrogenase | D-lactate + NAD+ <=> H+ + NADH + Pyruvate | cytosol | 1.1.1.28 | SCS_RS08245 | -
pyruvate formate lyase | CoA + Pyruvate => Acetyl-CoA + Formate | cytosol | 2.3.1.54 | SCS_RS11300 or SCS_RS11295 | -
phosphotransacetylase | Acetyl-CoA + phosphate <=> Acetyl phosphate + CoA | cytosol | 2.3.1.8 | SCS_RS07115 | -
acetate kinase | Acetate + ATP <=> Acetyl phosphate + ADP | cytosol | 2.7.2.1 | SCS_RS12830 | -
alcohol dehydrogenase (glycerol) | D-Glyceraldehyde + H+ + NADH <=> Glycerol + NAD+ | cytosol | 1.1.1.1 | SCS_RS06840 or SCS_RS11400 or SCS_RS12290 | -
alcohol dehydrogenase (butanol) | butanol + NAD+ <=> Butanal + H+ + NADH | cytosol | 1.1.1.- | SCS_RS04430 and unknown gene | -
Dihydroxyacetone phosphotransferase | glycerone + Phosphoenolpyruvate => Dihydroxyacetone phosphate + Pyruvate | cytosol | 2.7.1.121 | SCS_RS10405 or SCS_RS10405 or SCS_RS10415 or SCS_RS10410 | -
Methylglyoxal Synthase | Dihydroxyacetone phosphate => methylglyoxal + phosphate | cytosol | 4.2.3.3 | SCS_RS07035 | -
Lactoylglutathione Lyase | Reduced glutathione + methylglyoxal => (R)-S-lactoylglutathionate(1-) | cytosol | 4.4.1.5 | SCS_RS09010 | -
Hydroxyacylglutathione Hydrolase | H2O + (R)-S-lactoylglutathionate(1-) => Reduced glutathione + H+ + D-lactate | cytosol | 3.1.2.6 | SCS_RS13920 | -
D-Lactate dehydrogenase irreversible | 2 Ferricytochrome c + D-lactate => 2 Ferrocytochrome C + 2 H+ + Pyruvate | cytosol | 1.1.2.4, 1.1.2.5 | SCS_RS08245 | -
D-lactate dehydrogenase | D-lactate + Ubiquinone-8 => Pyruvate + Ubiquinol-8 | cytosol | 1.1.2.4 | SCS_RS08245 | -
Lactaldehyde Dehydrogenase | H2O + (S)-lactaldehyde + NAD+ => 2 H+ + L-lactate + NADH | cytosol | 1.2.1.22 | SCS_RS04710 | -
L-Lactate dehydrogenase, irreversible | 2 Ferricytochrome c + L-lactate => 2 Ferrocytochrome C + 2 H+ + Pyruvate | cytosol | - | SCS_RS05590 or SCS_RS04715 | -
L-Lactate dehydrogenase (ubiquinone) | L-lactate + Ubiquinone-8 => Pyruvate + Ubiquinol-8 | cytosol | 1.1.2.3 | SCS_RS04715 or SCS_RS05590 | -
L-Lactate dehydrogenase (menaquinone) | L-lactate + Menaquinone 8 => Menaquinol 8 + Pyruvate | cytosol | 1.1.2.3 | SCS_RS04715 or SCS_RS05590 | -
Malic Enzyme (NADP) | L-malate + NADP+ => CO2 + NADPH + Pyruvate | cytosol | 1.1.1.40 | SCS_RS09335 | -

Genes: SCS_RS11355, SCS_RS06840, SCS_RS15570, SCS_RS15565, SCS_RS12830, SCS_RS11400, SCS_RS12290, SCS_RS04430, SCS_RS10405, SCS_RS10415, SCS_RS10410, SCS_RS08245, SCS_RS13920, SCS_RS04710, SCS_RS09010, SCS_RS05590, SCS_RS04715, SCS_RS09335, SCS_RS07035, SCS_RS11300, SCS_RS11295, SCS_RS14335, SCS_RS13115, SCS_RS07115